A KEGG organism pathway
Organism: Comamonas thiooxydans (Prokaryotes > Bacteria > Betaproteobacteria > Comamonas) (part 7 of 8)
The steps and any description are KEGG's general ones. This genome's genes are matched to them by orthology.

Further reactions:
- Protoporphyrin <=> Magnesium protoporphyrin. ATP + Protoporphyrin + Magnesium cation + H2O <=> ADP + Orthophosphate + Magnesium protoporphyrin + 2 H+ (R03877, EC 6.6.1.1). Catalysed by magnesium chelatase subunit I: CtCNB1_1880.
- Heme <=> Heme O. Heme + H2O + trans,trans-Farnesyl diphosphate <=> Heme O + Diphosphate (R07411, EC 2.5.1.141). Catalysed by heme o synthase: CtCNB1_2679, CtCNB1_3933.
- Heme O <=> Heme A. Heme O + H2O + 2 Acceptor <=> Heme A + 2 Reduced acceptor (R07412, EC 1.17.99.9). Catalysed by heme a synthase: CtCNB1_2678.
- L-Proline <=> 1-Pyrroline-2-carboxylate. L-Proline + NAD+ <=> 1-Pyrroline-2-carboxylate + NADH + H+ (R01246, EC 1.5.1.1). Catalysed by 1-piperideine-2-carboxylate/1-pyrroline-2-carboxylate reductase [NAD(P)H]: CtCNB1_3667.
- L-Proline <=> 1-Pyrroline-2-carboxylate. L-Proline + NADP+ <=> 1-Pyrroline-2-carboxylate + NADPH + H+ (R01249, EC 1.5.1.1). Catalysed by 1-piperideine-2-carboxylate/1-pyrroline-2-carboxylate reductase [NAD(P)H]: CtCNB1_3667.
- L-Proline <=> Hydroxyproline. L-Proline + 2-Oxoglutarate + Oxygen <=> Hydroxyproline + Succinate + CO2 (R01252, EC 1.14.11.2). Catalysed by prolyl 4-hydroxylase: CtCNB1_0958.
- Hydroxyproline <=> L-1-Pyrroline-3-hydroxy-5-carboxylate. Hydroxyproline + NAD+ <=> L-1-Pyrroline-3-hydroxy-5-carboxylate + NADH + H+ (R03291, EC 1.5.1.2). Catalysed by pyrroline-5-carboxylate reductase: CtCNB1_4451.
- Hydroxyproline <=> L-1-Pyrroline-3-hydroxy-5-carboxylate. Hydroxyproline + NADP+ <=> L-1-Pyrroline-3-hydroxy-5-carboxylate + NADPH + H+ (R03293, EC 1.5.1.2). Catalysed by pyrroline-5-carboxylate reductase: CtCNB1_4451.
- UMP <=> UTP. UTP + H2O <=> UMP + Diphosphate (R00662, EC 3.6.1.-). Catalysed by nucleoside triphosphate pyrophosphatase: CtCNB1_2894; UTP pyrophosphatase: CtCNB1_1362.
- UMP <=> Uridine. UMP + H2O <=> Uridine + Orthophosphate (R00963, EC 3.1.3.5). Catalysed by 5'-nucleotidase: CtCNB1_0615, CtCNB1_3242; 5'/3'-nucleotidase: CtCNB1_3298.
- UMP <=> Uracil. UMP + Diphosphate <=> Uracil + 5-Phospho-alpha-D-ribose 1-diphosphate (R00966, EC 2.4.2.9). Catalysed by uracil phosphoribosyltransferase: CtCNB1_2905; pyrimidine operon attenuation protein / uracil phosphoribosyltransferase: CtCNB1_3981.
- Riboflavin <=> FMN. FMN + H2O <=> Riboflavin + Orthophosphate (R00548, EC 3.1.3.102). Catalysed by FMN hydrolase / 5-amino-6-(5-phospho-D-ribitylamino)uracil phosphatase: CtCNB1_1241.
- Thiamin diphosphate <=> Thiamin triphosphate. Thiamin diphosphate + ADP <=> Thiamin triphosphate + AMP (R11319, EC 2.7.4.3). Catalysed by adenylate kinase: CtCNB1_2834.
- 1-Phosphatidyl-D-myo-inositol <=> Inositol 1-phosphate. 1-Phosphatidyl-D-myo-inositol + H2O <=> Inositol 1-phosphate + 1,2-Diacyl-sn-glycerol (R03332, EC 3.1.4.3). Catalysed by phospholipase C: CtCNB1_4380.
- Inositol 1-phosphate <=> myo-Inositol. Inositol 1-phosphate + H2O <=> myo-Inositol + Orthophosphate (R01185, EC 3.1.3.25). Catalysed by myo-inositol-1(or 4)-monophosphatase: CtCNB1_3487.
- Menaquinone <=> Menaquinol. Menaquinone + H+ + NADH <=> Menaquinol + NAD+ (R02964, EC 1.6.5.2). Catalysed by NAD(P)H dehydrogenase (quinone): CtCNB1_2393, CtCNB1_3447.
- 4-Hydroxybenzoate <=> 4-Hydroxybenzaldehyde. 4-Hydroxybenzaldehyde + NAD+ + H2O <=> 4-Hydroxybenzoate + NADH + H+ (R01293, EC 1.2.1.28). Catalysed by benzaldehyde dehydrogenase (NAD): CtCNB1_1142, CtCNB1_1153.
- 4-Hydroxybenzaldehyde <=> 4-Cresol. 4-Cresol + 4 Oxidized azurin + H2O <=> 4-Hydroxybenzaldehyde + 4 Reduced azurin + 4 H+ (R02675, EC 1.17.9.1). Catalysed by 4-cresol dehydrogenase (hydroxylating) flavoprotein subunit: CtCNB1_1149.
- 3,4-Dihydroxybenzoate <=> 4-Carboxy-2-hydroxymuconate semialdehyde. 3,4-Dihydroxybenzoate + Oxygen <=> 4-Carboxy-2-hydroxymuconate semialdehyde (R01632, EC 1.13.11.8). Catalysed by protocatechuate 4,5-dioxygenase, alpha chain: CtCNB1_2415, CtCNB1_2742; protocatechuate 4,5-dioxygenase, beta chain: CtCNB1_2414, CtCNB1_2741.
- 4-Hydroxybenzoate <=> 3,4-Dihydroxybenzoate. 4-Hydroxybenzoate + Oxygen + NADPH + H+ <=> 3,4-Dihydroxybenzoate + NADP+ + H2O (R01298, EC 1.14.13.2). Catalysed by p-hydroxybenzoate 3-monooxygenase: CtCNB1_2156, CtCNB1_2416.
- 2-Polyprenyl-6-methoxy-1,4-benzoquinone <=> 2-Polyprenyl-3-methyl-6-methoxy-1,4-benzoquinone. 2-Polyprenyl-6-methoxy-1,4-benzoquinone + S-Adenosyl-L-methionine <=> 2-Polyprenyl-3-methyl-6-methoxy-1,4-benzoquinone + S-Adenosyl-L-homocysteine (R08774). Catalysed by demethylmenaquinone methyltransferase / 2-methoxy-6-polyprenyl-1,4-benzoquinol methylase: CtCNB1_0793.
- 2-Polyprenyl-3-methyl-6-methoxy-1,4-benzoquinone <=> 2-Polyprenyl-3-methyl-5-hydroxy-6-methoxy-1,4-benzoquinone. 2-Polyprenyl-3-methyl-6-methoxy-1,4-benzoquinone + Reduced acceptor + Oxygen <=> 2-Polyprenyl-3-methyl-5-hydroxy-6-methoxy-1,4-benzoquinone + Acceptor + H2O (R08775, EC 1.14.13.-). Catalysed by 3-demethoxyubiquinol 3-hydroxylase: CtCNB1_0640.
- Links Ubiquinol and Ubiquinone. 2 Ubiquinol + Oxygen + 4 H+ <=> 2 Ubiquinone + 2 H2O + 4 H+ (R11325, EC 7.1.1.7). Catalysed by cytochrome bd ubiquinol oxidase subunit I: CtCNB1_3432; cytochrome bd ubiquinol oxidase subunit II: CtCNB1_3431.
- Links Ubiquinol and Ubiquinone. 2 Ubiquinol + Oxygen + 8 H+ <=> 2 Ubiquinone + 2 H2O + 8 H+ (R11335, EC 7.1.1.3). Catalysed by cytochrome o ubiquinol oxidase subunit II: CtCNB1_2151; cytochrome o ubiquinol oxidase subunit I: CtCNB1_2150.
- meso-2,6-Diaminoheptanedioate <=> UDP-N-acetylmuramoyl-L-alanyl-gamma-D-glutamyl-meso-2,6-diaminopimelate. ATP + UDP-N-acetylmuramoyl-L-alanyl-D-glutamate + meso-2,6-Diaminoheptanedioate <=> ADP + Orthophosphate + UDP-N-acetylmuramoyl-L-alanyl-gamma-D-glutamyl-meso-2,6-diaminopimelate (R02788, EC 6.3.2.13). Catalysed by UDP-N-acetylmuramoyl-L-alanyl-D-glutamate--2,6-diaminopimelate ligase: CtCNB1_4119.
- UDP-N-acetylmuramoyl-L-alanyl-gamma-D-glutamyl-meso-2,6-diaminopimelate <=> UDP-N-acetylmuramoyl-L-alanyl-D-glutamyl-6-carboxy-L-lysyl-D-alanyl-D-alanine. ATP + UDP-N-acetylmuramoyl-L-alanyl-gamma-D-glutamyl-meso-2,6-diaminopimelate + D-Alanyl-D-alanine <=> ADP + Orthophosphate + UDP-N-acetylmuramoyl-L-alanyl-D-glutamyl-6-carboxy-L-lysyl-D-alanyl-D-alanine (R04617, EC 6.3.2.10). Catalysed by UDP-N-acetylmuramoyl-tripeptide--D-alanyl-D-alanine ligase: CtCNB1_4118.
- UDP-N-acetylmuramoyl-L-alanyl-D-glutamyl-6-carboxy-L-lysyl-D-alanyl-D-alanine <=> Undecaprenyl-diphospho-N-acetylmuramoyl-L-alanyl-D-glutamyl-meso-2,6-diaminopimeloyl-D-alanyl-D-alanine. UDP-N-acetylmuramoyl-L-alanyl-D-glutamyl-6-carboxy-L-lysyl-D-alanyl-D-alanine + di-trans,poly-cis-Undecaprenyl phosphate <=> UMP + Undecaprenyl-diphospho-N-acetylmuramoyl-L-alanyl-D-glutamyl-meso-2,6-diaminopimeloyl-D-alanyl-D-alanine (R05630, EC 2.7.8.13). Catalysed by phospho-N-acetylmuramoyl-pentapeptide-transferase: CtCNB1_4117.
- Undecaprenyl-diphospho-N-acetylmuramoyl-L-alanyl-D-glutamyl-meso-2,6-diaminopimeloyl-D-alanyl-D-alanine <=> Undecaprenyl-diphospho-N-acetylmuramoyl-(N-acetylglucosamine)-L-alanyl-D-glutamyl-meso-2,6-diaminopimeloyl-D-alanyl-D-alanine. Undecaprenyl-diphospho-N-acetylmuramoyl-L-alanyl-D-glutamyl-meso-2,6-diaminopimeloyl-D-alanyl-D-alanine + UDP-N-acetyl-alpha-D-glucosamine <=> Undecaprenyl-diphospho-N-acetylmuramoyl-(N-acetylglucosamine)-L-alanyl-D-glutamyl-meso-2,6-diaminopimeloyl-D-alanyl-D-alanine + UDP (R05032, EC 2.4.1.227). Catalysed by UDP-N-acetylglucosamine--N-acetylmuramyl-(pentapeptide) pyrophosphoryl-undecaprenol N-acetylglucosamine transferase: CtCNB1_4114.
- D-Glucuronolactone <=> D-Glucarate. D-Glucuronolactone + NAD+ + 2 H2O <=> D-Glucarate + NADH + H+ (R02957, EC 1.2.1.3). Catalysed by aldehyde dehydrogenase (NAD+): CtCNB1_0198.
- D-Glucarate <=> 5-Dehydro-4-deoxy-D-glucarate. D-Glucarate <=> 5-Dehydro-4-deoxy-D-glucarate + H2O (R02752, EC 4.2.1.40). Catalysed by glucarate dehydratase: CtCNB1_0239, CtCNB1_0245.
- 5-Dehydro-4-deoxy-D-glucarate <=> 2,5-Dioxopentanoate. 5-Dehydro-4-deoxy-D-glucarate <=> 2,5-Dioxopentanoate + H2O + CO2 (R02279, EC 4.2.1.41). Catalysed by 5-dehydro-4-deoxyglucarate dehydratase: CtCNB1_0242.
- 2,5-Dioxopentanoate <=> 2-Oxoglutarate. 2,5-Dioxopentanoate + NAD+ + H2O <=> 2-Oxoglutarate + NADH + H+ (R11768, EC 1.2.1.-). Catalysed by alpha-ketoglutaric semialdehyde dehydrogenase: CtCNB1_0246, CtCNB1_1925, CtCNB1_3907.
- D-Glucarate <=> 2-Dehydro-3-deoxy-D-glucarate. D-Glucarate <=> 2-Dehydro-3-deoxy-D-glucarate + H2O (R08056, EC 4.2.1.40). Catalysed by glucarate dehydratase: CtCNB1_0239, CtCNB1_0245.
- L-Lyxonate <=> 2-Dehydro-3-deoxy-L-arabinonate. L-Lyxonate <=> 2-Dehydro-3-deoxy-L-arabinonate + H2O (R12761, EC 4.2.1.176). Catalysed by L-lyxonate dehydratase: CtCNB1_3909.
- 2-Dehydro-3-deoxy-L-arabinonate <=> 2,5-Dioxopentanoate. 2-Dehydro-3-deoxy-L-arabinonate <=> 2,5-Dioxopentanoate + H2O (R02278, EC 4.2.1.43). Catalysed by 2-keto-3-deoxy-L-arabinonate dehydratase: CtCNB1_3908.
- O-Succinyl-L-homoserine <=> L-Homocysteine. O-Succinyl-L-homoserine + Hydrogen sulfide <=> L-Homocysteine + Succinate (R01288, EC 2.5.1.-). Catalysed by O-succinylhomoserine sulfhydrylase: CtCNB1_1407.
- Indole-3-acetaldehyde <=> Indole-3-acetate. Indole-3-acetaldehyde + NAD+ + H2O <=> Indole-3-acetate + NADH + H+ (R02678, EC 1.2.1.3). Catalysed by aldehyde dehydrogenase (NAD+): CtCNB1_0198.
- (Indol-3-yl)acetamide <=> Indole-3-acetate. (Indol-3-yl)acetamide + H2O <=> Indole-3-acetate + Ammonia (R03096, EC 3.5.1.4). Catalysed by amidase: CtCNB1_1284, CtCNB1_1285.
- Benzoyl-CoA <=> Benzoate. ATP + Benzoate + CoA <=> AMP + Diphosphate + Benzoyl-CoA (R01422, EC 6.2.1.25). Catalysed by benzoate-CoA ligase: CtCNB1_0097.
- 4-Hydroxybenzoyl-CoA <=> 4-Hydroxybenzoate. 4-Hydroxybenzoyl-CoA + H2O <=> 4-Hydroxybenzoate + CoA (R01301, EC 3.1.2.23). Catalysed by 4-hydroxybenzoyl-CoA thioesterase: CtCNB1_0395.
- L-Formylkynurenine <=> Formylanthranilate. L-Formylkynurenine + H2O <=> Formylanthranilate + L-Alanine (R03936, EC 3.7.1.3). Catalysed by kynureninase: CtCNB1_3652.
- Formylanthranilate <=> Anthranilate. Formylanthranilate + H2O <=> Formate + Anthranilate (R00988, EC 3.5.1.9). Catalysed by arylformamidase: CtCNB1_3651.
- Anthranilate <=> L-Kynurenine. L-Kynurenine + H2O <=> Anthranilate + L-Alanine (R00987, EC 3.7.1.3). Catalysed by kynureninase: CtCNB1_3652.
- 3-Hydroxyanthranilate <=> Cinnavalininate. 2 3-Hydroxyanthranilate + 4 Oxygen <=> Cinnavalininate + 2 Superoxide + 2 Hydrogen peroxide + 2 H+ (R02670, EC 1.11.1.21, 1.11.1.6). Catalysed by catalase: CtCNB1_4021; catalase-peroxidase: CtCNB1_2183.
- Nicotinate D-ribonucleotide <=> Nicotinate. Nicotinate D-ribonucleotide + Diphosphate + ADP + Orthophosphate <=> Nicotinate + 5-Phospho-alpha-D-ribose 1-diphosphate + ATP + H2O + H+ (R01724, EC 6.3.4.21). Catalysed by nicotinate phosphoribosyltransferase: CtCNB1_0650, CtCNB1_1417.
- Nicotinate D-ribonucleotide <=> Nicotinate D-ribonucleoside. Nicotinate D-ribonucleotide + H2O <=> Nicotinate D-ribonucleoside + Orthophosphate (R03346, EC 3.1.3.5). Catalysed by 5'-nucleotidase: CtCNB1_0615, CtCNB1_3242; 5'/3'-nucleotidase: CtCNB1_3298.
- NAD+ <=> NADP+. ATP + NAD+ <=> ADP + NADP+ (R00104, EC 2.7.1.23). Catalysed by NAD+ kinase: CtCNB1_0827.
- NAD+ <=> Nicotinamide. NAD+ + Histone N6-acetyl-L-lysine + H2O <=> Nicotinamide + Histone-L-lysine + O-Acetyl-ADP-ribose + H+ (R10633, EC 2.3.1.286). Catalysed by NAD-dependent protein deacetylase/lipoamidase: CtCNB1_2941.
- NAD+ <=> Nicotinamide. NAD+ + Protein N6-acetyl-L-lysine + H2O <=> Nicotinamide + Protein lysine + O-Acetyl-ADP-ribose + H+ (R10634, EC 2.3.1.286). Catalysed by NAD-dependent protein deacetylase/lipoamidase: CtCNB1_2941.
- NAD+ <=> NADP+. NADPH + NAD+ + H+ <=> NADP+ + NADH + H+ (R13176, EC 7.1.1.1). Catalysed by proton-translocating NAD(P)+ transhydrogenase subunit alpha: CtCNB1_0257; proton-translocating NAD(P)+ transhydrogenase subunit beta: CtCNB1_0258.
- dGDP <=> dGTP. dGTP + Pyruvate <=> dGDP + Phosphoenolpyruvate (R01858, EC 2.7.1.40). Catalysed by pyruvate kinase: CtCNB1_4626.
- dGDP <=> dGMP. ATP + dGMP <=> ADP + dGDP (R02090, EC 2.7.4.8). Catalysed by guanylate kinase: CtCNB1_3790.
- L-Alanine <=> L-Aspartate. L-Aspartate <=> L-Alanine + CO2 (R00397, EC 4.1.1.12). Catalysed by aspartate 4-decarboxylase: CtCNB1_2315.
- L-Alanine <=> D-Alanine (R00401, EC 5.1.1.1). Catalysed by alanine racemase: CtCNB1_0192.
- 2,3-Dihydroxytoluene <=> 2-Hydroxy-6-keto-2,4-heptadienoate. 2,3-Dihydroxytoluene + Oxygen <=> 2-Hydroxy-6-keto-2,4-heptadienoate (R04089, EC 1.13.11.2). Catalysed by catechol 2,3-dioxygenase: CtCNB1_3155.
- Formate <=> CO2. Formate + NAD+ <=> H+ + CO2 + NADH (R00519, EC 1.17.1.9). Catalysed by formate dehydrogenase major subunit: CtCNB1_2129, CtCNB1_2130, CtCNB1_3843; formate dehydrogenase iron-sulfur subunit: CtCNB1_2128, CtCNB1_3844; formate dehydrogenase subunit delta: CtCNB1_3842; formate dehydrogenase subunit gamma: CtCNB1_2127.
- 4-Guanidinobutanamide <=> 4-Guanidinobutanoate. 4-Guanidinobutanamide + H2O <=> 4-Guanidinobutanoate + Ammonia (R03180, EC 3.5.1.4). Catalysed by amidase: CtCNB1_1284, CtCNB1_1285.
- L-Arginine <=> D-Arginine (R00567, EC 5.1.1.10). Catalysed by amino-acid racemase: CtCNB1_3775.
- Indole <=> L-Tryptophan. L-Serine + Indole <=> L-Tryptophan + H2O (R00674, EC 4.2.1.20). Catalysed by tryptophan synthase alpha chain: CtCNB1_0999; tryptophan synthase beta chain: CtCNB1_0133, CtCNB1_1000.
- 3-Dehydroshikimate <=> Shikimate. Shikimate + PQQ <=> 3-Dehydroshikimate + PQQH2 (R02415, EC 1.1.5.8). Catalysed by quinate dehydrogenase (quinone): CtCNB1_1086, CtCNB1_2810.
- Pyridoxal phosphate <=> Pyridoxamine phosphate. Pyridoxamine phosphate + H2O + Oxygen <=> Pyridoxal phosphate + Ammonia + Hydrogen peroxide (R00277, EC 1.4.3.5). Catalysed by pyridoxamine 5'-phosphate oxidase: CtCNB1_2290, CtCNB1_2566.
- Pyridoxamine phosphate <=> Pyridoxamine. ATP + Pyridoxamine <=> ADP + Pyridoxamine phosphate (R02493, EC 2.7.1.35). Catalysed by pyridoxine kinase: CtCNB1_1170.
- D-Gluconic acid <=> 6-Phospho-D-gluconate. ATP + D-Gluconic acid <=> ADP + 6-Phospho-D-gluconate (R01737, EC 2.7.1.12). Catalysed by gluconokinase: CtCNB1_3424.
- Thiamine <=> 5-(2-Hydroxyethyl)-4-methylthiazole + 4-Amino-5-hydroxymethyl-2-methylpyrimidine. Thiamine + H2O <=> 4-Amino-5-hydroxymethyl-2-methylpyrimidine + 5-(2-Hydroxyethyl)-4-methylthiazole + H+ (R02133, EC 3.5.99.2). Catalysed by thiaminase (transcriptional activator TenA): CtCNB1_3611.
- 4-Amino-5-aminomethyl-2-methylpyrimidine <=> 4-Amino-5-hydroxymethyl-2-methylpyrimidine. 4-Amino-5-aminomethyl-2-methylpyrimidine + H2O <=> 4-Amino-5-hydroxymethyl-2-methylpyrimidine + Ammonia (R09993, EC 3.5.99.2). Catalysed by thiaminase (transcriptional activator TenA): CtCNB1_3611.
- Tryptamine <=> Indole-3-acetaldehyde. Tryptamine + H2O + Oxygen <=> Indole-3-acetaldehyde + Ammonia + Hydrogen peroxide (R02173, EC 1.4.3.4). Catalysed by monoamine oxidase: CtCNB1_4355.
- Androstenedione <=> Androsta-1,4-diene-3,17-dione. Androstenedione + Acceptor <=> Androsta-1,4-diene-3,17-dione + Reduced acceptor (R09884, EC 1.3.99.4). Catalysed by 3-oxosteroid 1-dehydrogenase: CtCNB1_1357.
- Androsta-1,4-diene-3,17-dione <=> 9alpha-Hydroxyandrosta-1,4-diene-3,17-dione. Androsta-1,4-diene-3,17-dione + 2 Reduced ferredoxin + 2 H+ + Oxygen <=> 9alpha-Hydroxyandrosta-1,4-diene-3,17-dione + 2 Oxidized ferredoxin + H2O (R09860, EC 1.14.15.30). Catalysed by 3-ketosteroid 9alpha-monooxygenase subunit A: CtCNB1_1306; 3-ketosteroid 9alpha-monooxygenase subunit B: CtCNB1_1359.
- 3-Hydroxy-9,10-secoandrosta-1,3,5(10)-triene-9,17-dione <=> 3,4-Dihydroxy-9,10-secoandrosta-1,3,5(10)-triene-9,17-dione. 3-Hydroxy-9,10-secoandrosta-1,3,5(10)-triene-9,17-dione + Reduced FMN + Oxygen <=> 3,4-Dihydroxy-9,10-secoandrosta-1,3,5(10)-triene-9,17-dione + FMN + H2O (R09819, EC 1.14.14.12). Catalysed by 3-hydroxy-9,10-secoandrosta-1,3,5(10)-triene-9,17-dione monooxygenase: CtCNB1_1356; 3-hydroxy-9,10-secoandrosta-1,3,5(10)-triene-9,17-dione monooxygenase reductase component: CtCNB1_1355.
- 3,4-Dihydroxy-9,10-secoandrosta-1,3,5(10)-triene-9,17-dione <=> 3-Hydroxy-5,9,17-trioxo-4,5:9,10-disecoandrosta-1(10),2-dien-4-oate. 3,4-Dihydroxy-9,10-secoandrosta-1,3,5(10)-triene-9,17-dione + Oxygen <=> 3-Hydroxy-5,9,17-trioxo-4,5:9,10-disecoandrosta-1(10),2-dien-4-oate (R04597, EC 1.13.11.25). Catalysed by 3,4-dihydroxy-9,10-secoandrosta-1,3,5(10)-triene-9,17-dione 4,5-dioxygenase: CtCNB1_1275.
- 3-Hydroxy-5,9,17-trioxo-4,5:9,10-disecoandrosta-1(10),2-dien-4-oate <=> 3-[(3aS,4S,7aS)-7a-Methyl-1,5-dioxo-octahydro-1H-inden-4-yl]propanoate. 3-Hydroxy-5,9,17-trioxo-4,5:9,10-disecoandrosta-1(10),2-dien-4-oate + H2O <=> 3-[(3aS,4S,7aS)-7a-Methyl-1,5-dioxo-octahydro-1H-inden-4-yl]propanoate + (2Z,4Z)-2-Hydroxyhexa-2,4-dienoate (R09883, EC 3.7.1.17). Catalysed by 4,5:9,10-diseco-3-hydroxy-5,9,17-trioxoandrosta-1(10),2-diene-4-oate hydrolase: CtCNB1_1354.
- 3-[(3aS,4S,7aS)-7a-Methyl-1,5-dioxo-octahydro-1H-inden-4-yl]propanoate <=> 3-[(3aS,4S,7aS)-7a-Methyl-1,5-dioxo-octahydro-1H-inden-4-yl]propanoyl-CoA. ATP + 3-[(3aS,4S,7aS)-7a-Methyl-1,5-dioxo-octahydro-1H-inden-4-yl]propanoate + CoA <=> AMP + Diphosphate + 3-[(3aS,4S,7aS)-7a-Methyl-1,5-dioxo-octahydro-1H-inden-4-yl]propanoyl-CoA (R10769, EC 6.2.1.41). Catalysed by HIP---CoA ligase: CtCNB1_1360.
- Thymine <=> Thymidine. Thymidine + Orthophosphate <=> Thymine + 2-Deoxy-D-ribose 1-phosphate (R01570, EC 2.4.2.2). Catalysed by purine/pyrimidine-nucleoside phosphorylase: CtCNB1_1400.
- dTTP <=> dTMP. dTTP + H2O <=> dTMP + Diphosphate (R11323, EC 3.6.1.-). Catalysed by nucleoside triphosphate pyrophosphatase: CtCNB1_2894.
- Thymidine <=> dTMP. dTMP + H2O <=> Thymidine + Orthophosphate (R01569, EC 3.1.3.5). Catalysed by 5'-nucleotidase: CtCNB1_0615, CtCNB1_3242; 5'/3'-nucleotidase: CtCNB1_3298.
- Toluene <=> o-Cresol. Toluene + Oxygen + NADH + H+ <=> o-Cresol + NAD+ + H2O (R03560, EC 1.14.13.243). Catalysed by phenol/toluene 2-monooxygenase (NADH) P3/A3: CtCNB1_3159; phenol/toluene 2-monooxygenase (NADH) P1/A1: CtCNB1_3161; phenol/toluene 2-monooxygenase (NADH) P2/A2: CtCNB1_3160; phenol/toluene 2-monooxygenase (NADH) P4/A4: CtCNB1_3158; phenol/toluene 2-monooxygenase (NADH) P5/A5: CtCNB1_3157; phenol/toluene 2-monooxygenase (NADH) P0/A0: CtCNB1_3162.
- o-Cresol <=> 2,3-Dihydroxytoluene. o-Cresol + Oxygen + NADH + H+ <=> 2,3-Dihydroxytoluene + NAD+ + H2O (R03608, EC 1.14.13.243). Catalysed by phenol/toluene 2-monooxygenase (NADH) P3/A3: CtCNB1_3159; phenol/toluene 2-monooxygenase (NADH) P1/A1: CtCNB1_3161; phenol/toluene 2-monooxygenase (NADH) P2/A2: CtCNB1_3160; phenol/toluene 2-monooxygenase (NADH) P4/A4: CtCNB1_3158; phenol/toluene 2-monooxygenase (NADH) P5/A5: CtCNB1_3157; phenol/toluene 2-monooxygenase (NADH) P0/A0: CtCNB1_3162.
- 7,8-Diaminononanoate <=> 8-Amino-7-(carboxyamino)nonanoate. 7,8-Diaminononanoate + CO2 <=> 8-Amino-7-(carboxyamino)nonanoate (R12933, EC 6.3.3.3). Catalysed by dethiobiotin synthetase: CtCNB1_0186.
- Pimeloyl-CoA <=> 6-Carboxyhex-2-enoyl-CoA. Pimeloyl-CoA + NAD+ <=> 6-Carboxyhex-2-enoyl-CoA + NADH + H+ (R05311, EC 1.3.1.62). Catalysed by pimeloyl-CoA dehydrogenase large subunit: CtCNB1_3761; pimeloyl-CoA dehydrogenase small subunit: CtCNB1_3760.
- 3-Hydroxypimeloyl-CoA <=> 3-Oxopimeloyl-CoA. 3-Hydroxypimeloyl-CoA + NAD+ <=> 3-Oxopimeloyl-CoA + NADH + H+ (R05305, EC 1.1.1.35). Catalysed by 3-hydroxyacyl-CoA dehydrogenase / enoyl-CoA hydratase / 3-hydroxybutyryl-CoA epimerase: CtCNB1_1297; 3-hydroxyacyl-CoA dehydrogenase: CtCNB1_2954, CtCNB1_3763, CtCNB1_4204.
- 3-Oxopimeloyl-CoA <=> Glutaryl-CoA. 3-Oxopimeloyl-CoA + CoA <=> Glutaryl-CoA + Acetyl-CoA (R05586, EC 2.3.1.16). Catalysed by acetyl-CoA acyltransferase: CtCNB1_1283, CtCNB1_1291, CtCNB1_2953, CtCNB1_3762, CtCNB1_2926, CtCNB1_4203.
- Biotin <=> Biotinyl-5'-AMP. ATP + Biotin <=> Diphosphate + Biotinyl-5'-AMP (R01074, EC 6.3.4.15). Catalysed by BirA family transcriptional regulator, biotin operon repressor / biotin---[acetyl-CoA-carboxylase] ligase: CtCNB1_4787.
- Biotinyl-5'-AMP <=> Holo-[carboxylase]. Biotinyl-5'-AMP + Apo-[carboxylase] <=> AMP + Holo-[carboxylase] (R05145, EC 6.3.4.15). Catalysed by BirA family transcriptional regulator, biotin operon repressor / biotin---[acetyl-CoA-carboxylase] ligase: CtCNB1_4787.
- (S)-Allantoin <=> (R)(-)-Allantoin (R03925, EC 5.1.99.3). Catalysed by allantoin racemase: CtCNB1_2937, CtCNB1_3365.
- Urea <=> HCO3-. Urea + 2 H2O <=> HCO3- + 2 Ammonia (R13420, EC 3.5.1.5). Catalysed by urease subunit alpha: CtCNB1_4523; urease subunit beta: CtCNB1_4521; urease subunit gamma: CtCNB1_4519.
- HCO3- <=> CO2. HCO3- + H+ <=> CO2 + H2O (R10092, EC 4.2.1.1). Catalysed by carbonic anhydrase: CtCNB1_0485; carbonic anhydrase: CtCNB1_1124.
- Tetrahydrobiopterin <=> 4a-Hydroxytetrahydrobiopterin. L-Phenylalanine + Tetrahydrobiopterin + Oxygen <=> L-Tyrosine + 4a-Hydroxytetrahydrobiopterin (R07211, EC 1.14.16.1). Catalysed by phenylalanine-4-hydroxylase: CtCNB1_4248.
- 4a-Hydroxytetrahydrobiopterin <=> Dihydrobiopterin. 4a-Hydroxytetrahydrobiopterin <=> Dihydrobiopterin + H2O (R04734, EC 4.2.1.96). Catalysed by 4a-hydroxytetrahydrobiopterin dehydratase: CtCNB1_0905.
- Tetrahydrobiopterin <=> 7,8-Dihydrobiopterin. Tetrahydrobiopterin + NADP+ <=> 7,8-Dihydrobiopterin + NADPH + H+ (R11765, EC 1.5.1.3). Catalysed by dihydrofolate reductase: CtCNB1_3259.
- L-Ornithine <=> L-Proline. L-Ornithine <=> L-Proline + Ammonia (R00671, EC 4.3.1.12). Catalysed by ornithine cyclodeaminase: CtCNB1_4177.
- Tyramine <=> 4-Hydroxyphenylacetaldehyde. Tyramine + H2O + Oxygen <=> 4-Hydroxyphenylacetaldehyde + Ammonia + Hydrogen peroxide (R02382, EC 1.4.3.4). Catalysed by monoamine oxidase: CtCNB1_4355.
- Reduced FMN <=> FMN. Reduced FMN + NADP+ <=> FMN + NADPH + H+ (R05706, EC 1.5.1.38). Catalysed by FMN reductase: CtCNB1_3076.
- Reduced FMN <=> Dimethylbenzimidazole. Reduced FMN + Oxygen <=> Dimethylbenzimidazole + D-Erythrose 4-phosphate + H2O (R09083, EC 1.13.11.79). Catalysed by 5,6-dimethylbenzimidazole synthase: CtCNB1_1849.
- 2-Hydroxy-5-carboxymethylmuconate semialdehyde <=> 5-Carboxymethyl-2-hydroxymuconate. 2-Hydroxy-5-carboxymethylmuconate semialdehyde + NADP+ + H2O <=> 5-Carboxymethyl-2-hydroxymuconate + NADPH + H+ (R04419, EC 1.1.1.312). Catalysed by 2-hydroxy-4-carboxymuconate semialdehyde hemiacetal dehydrogenase: CtCNB1_2740.
- S-(Hydroxymethyl)glutathione <=> S-Formylglutathione. S-(Hydroxymethyl)glutathione + NAD+ <=> S-Formylglutathione + NADH + H+ (R06983, EC 1.1.1.284). Catalysed by S-(hydroxymethyl)glutathione dehydrogenase / alcohol dehydrogenase: CtCNB1_3405.
- S-Formylglutathione <=> Formate. S-Formylglutathione + H2O <=> Formate + Glutathione (R00527, EC 3.1.2.12). Catalysed by S-formylglutathione hydrolase: CtCNB1_3406.
- Molybdoenzyme molybdenum cofactor <=> Guanylyl molybdenum cofactor. Molybdoenzyme molybdenum cofactor + GTP <=> Guanylyl molybdenum cofactor + Diphosphate (R11581, EC 2.7.7.77). Catalysed by molybdenum cofactor guanylyltransferase: CtCNB1_1639.
- Molybdoenzyme molybdenum cofactor <=> Cytidylyl molybdenum cofactor. Molybdoenzyme molybdenum cofactor + CTP <=> Cytidylyl molybdenum cofactor + Diphosphate (R11582, EC 2.7.7.76). Catalysed by molybdenum cofactor cytidylyltransferase: CtCNB1_2291.
- Dopamine <=> 3,4-Dihydroxyphenylacetaldehyde. Dopamine + H2O + Oxygen <=> 3,4-Dihydroxyphenylacetaldehyde + Ammonia + Hydrogen peroxide (R04300, EC 1.4.3.4). Catalysed by monoamine oxidase: CtCNB1_4355.
- 3-Methoxytyramine <=> 3-Methoxy-4-hydroxyphenylacetaldehyde. 3-Methoxytyramine + H2O + Oxygen <=> 3-Methoxy-4-hydroxyphenylacetaldehyde + Hydrogen peroxide + Ammonia (R04890, EC 1.4.3.4). Catalysed by monoamine oxidase: CtCNB1_4355.
- 5-Oxoproline <=> L-Glutamate. ATP + 5-Oxoproline + 2 H2O <=> ADP + Orthophosphate + L-Glutamate (R00251, EC 3.5.2.9). Catalysed by 5-oxoprolinase (ATP-hydrolysing) subunit A: CtCNB1_0567.
- Propanoate <=> Propanoyl-CoA. ATP + Propanoate + CoA <=> AMP + Diphosphate + Propanoyl-CoA (R00925, EC 6.2.1.1, 6.2.1.17). Catalysed by acetyl-CoA synthetase: CtCNB1_1397; propionyl-CoA synthetase: CtCNB1_2278.
- Propanoate <=> Propanoyl phosphate. ATP + Propanoate <=> ADP + Propanoyl phosphate (R01353, EC 2.7.2.1). Catalysed by acetate kinase: CtCNB1_3188.
- D-Tagatose 6-phosphate <=> D-Tagatose 1,6-bisphosphate. D-Tagatose 6-phosphate + ATP <=> D-Tagatose 1,6-bisphosphate + ADP (R03236, EC 2.7.1.11). Catalysed by ATP-dependent phosphofructokinase / diphosphate-dependent phosphofructokinase: CtCNB1_0988.
- myo-Inositol 4-phosphate <=> myo-Inositol. myo-Inositol 4-phosphate + H2O <=> myo-Inositol + Orthophosphate (R01186, EC 3.1.3.25). Catalysed by myo-inositol-1(or 4)-monophosphatase: CtCNB1_3487.
- Agmatine <=> N-Carbamoylputrescine. Agmatine + H2O <=> N-Carbamoylputrescine + Ammonia (R01416, EC 3.5.3.12). Catalysed by agmatine deiminase: CtCNB1_2202, CtCNB1_2203.
- 4-Aminobutyraldehyde <=> 4-Aminobutanoate. 4-Aminobutyraldehyde + NADP+ + H2O <=> 4-Aminobutanoate + NADPH + H+ (R01986, EC 1.2.1.3). Catalysed by aldehyde dehydrogenase (NAD+): CtCNB1_0198.
- 4-Aminobutyraldehyde <=> 4-Aminobutanoate. 4-Aminobutyraldehyde + NAD+ + H2O <=> 4-Aminobutanoate + NADH + H+ (R02549, EC 1.2.1.3). Catalysed by aldehyde dehydrogenase (NAD+): CtCNB1_0198.
- Putrescine <=> N-Acetylputrescine. Acetyl-CoA + Putrescine <=> CoA + N-Acetylputrescine (R01154, EC 2.3.1.57). Catalysed by diamine N-acetyltransferase: CtCNB1_2620.
- 5-Hydroxy-N-formylkynurenine <=> 5-Hydroxykynurenine. 5-Hydroxy-N-formylkynurenine + H2O <=> 5-Hydroxykynurenine + Formate (R04911, EC 3.5.1.9). Catalysed by arylformamidase: CtCNB1_3651.
- L-Noradrenaline <=> 3,4-Dihydroxymandelaldehyde. L-Noradrenaline + H2O + Oxygen <=> 3,4-Dihydroxymandelaldehyde + Ammonia + Hydrogen peroxide (R02532, EC 1.4.3.4). Catalysed by monoamine oxidase: CtCNB1_4355.
- 3,4-Dihydroxymandelaldehyde <=> L-Adrenaline. L-Adrenaline + H2O + Oxygen <=> 3,4-Dihydroxymandelaldehyde + Methylamine + Hydrogen peroxide (R02919, EC 1.4.3.4). Catalysed by monoamine oxidase: CtCNB1_4355.
- L-Metanephrine <=> 3-Methoxy-4-hydroxyphenylglycolaldehyde. L-Metanephrine + H2O + Oxygen <=> 3-Methoxy-4-hydroxyphenylglycolaldehyde + Hydrogen peroxide + Methylamine (R04894, EC 1.4.3.4). Catalysed by monoamine oxidase: CtCNB1_4355.
- 3,4-Dihydroxymandelaldehyde <=> 3,4-Dihydroxyphenylethyleneglycol. 3,4-Dihydroxyphenylethyleneglycol + NAD+ <=> 3,4-Dihydroxymandelaldehyde + NADH + H+ (R04880, EC 1.1.1.1). Catalysed by S-(hydroxymethyl)glutathione dehydrogenase / alcohol dehydrogenase: CtCNB1_3405; alcohol dehydrogenase, propanol-preferring: CtCNB1_4266.
- L-Normetanephrine <=> 3-Methoxy-4-hydroxyphenylglycolaldehyde. L-Normetanephrine + H2O + Oxygen <=> 3-Methoxy-4-hydroxyphenylglycolaldehyde + Ammonia + Hydrogen peroxide (R04893, EC 1.4.3.4). Catalysed by monoamine oxidase: CtCNB1_4355.
- Creatinine <=> Creatine. Creatinine + H2O <=> Creatine (R01884, EC 3.5.2.10). Catalysed by creatinine amidohydrolase: CtCNB1_0414.
- 3'-Phosphoadenylyl sulfate <=> Adenylyl sulfate. 3'-Phosphoadenylyl sulfate + H2O <=> Adenylyl sulfate + Orthophosphate (R00508, EC 3.1.3.7). Catalysed by 3'(2'), 5'-bisphosphate nucleotidase: CtCNB1_2030.
- Parapyruvate <=> Pyruvate. Parapyruvate <=> 2 Pyruvate (R00008, EC 4.1.3.17). Catalysed by 4-hydroxy-4-methyl-2-oxoglutarate aldolase: CtCNB1_2744.
- sn-Glycerol 3-phosphate <=> Glycerone phosphate. sn-Glycerol 3-phosphate + NAD+ <=> Glycerone phosphate + NADH + H+ (R00842, EC 1.1.1.94). Catalysed by glycerol-3-phosphate dehydrogenase (NAD(P)+): CtCNB1_3885.
- sn-Glycerol 3-phosphate <=> Glycerone phosphate. sn-Glycerol 3-phosphate + NADP+ <=> Glycerone phosphate + NADPH + H+ (R00844, EC 1.1.1.94). Catalysed by glycerol-3-phosphate dehydrogenase (NAD(P)+): CtCNB1_3885.
- sn-Glycerol 3-phosphate <=> Glycerol. ATP + Glycerol <=> ADP + sn-Glycerol 3-phosphate (R00847, EC 2.7.1.30). Catalysed by glycerol kinase: CtCNB1_4447.
- sn-Glycerol 3-phosphate <=> Glycerone phosphate. sn-Glycerol 3-phosphate + FAD <=> Glycerone phosphate + FADH2 (R00848, EC 1.1.5.3). Catalysed by glycerol-3-phosphate dehydrogenase: CtCNB1_4444.
- sn-Glycerol 3-phosphate <=> 1-Acyl-sn-glycerol 3-phosphate. Acyl phosphate + sn-Glycerol 3-phosphate <=> 1-Acyl-sn-glycerol 3-phosphate + Orthophosphate (R12241, EC 2.3.1.275). Catalysed by acyl phosphate:glycerol-3-phosphate acyltransferase: CtCNB1_1752.
- 1-Organyl-2-lyso-sn-glycero-3-phosphocholine <=> 1-Radyl-2-acyl-sn-glycero-3-phosphocholine. 1-Radyl-2-acyl-sn-glycero-3-phosphocholine + H2O <=> 1-Organyl-2-lyso-sn-glycero-3-phosphocholine + Carboxylate (R07387, EC 3.1.1.4). Catalysed by phospholipase A1/A2: CtCNB1_0398.
- 1,2-Diacyl-sn-glycerol <=> Phosphatidate. ATP + 1,2-Diacyl-sn-glycerol <=> ADP + Phosphatidate (R02240, EC 2.7.1.107). Catalysed by diacylglycerol kinase (ATP): CtCNB1_1652, CtCNB1_2480.
- CDP-diacylglycerol <=> Phosphatidylglycerophosphate. CDP-diacylglycerol + sn-Glycerol 3-phosphate <=> CMP + Phosphatidylglycerophosphate (R01801, EC 2.7.8.5). Catalysed by CDP-diacylglycerol---glycerol-3-phosphate 3-phosphatidyltransferase: CtCNB1_1675.
- Cardiolipin <=> Phosphatidylglycerol. 2 Phosphatidylglycerol <=> Cardiolipin + Glycerol (R07390, EC 2.7.8.-). Catalysed by cardiolipin synthase A/B: CtCNB1_0129, CtCNB1_2929.
- Cardiolipin <=> Phosphatidylglycerol. Phosphatidylglycerol + Phosphatidylethanolamine <=> Cardiolipin + Ethanolamine (R11062, EC 2.7.8.-). Catalysed by cardiolipin synthase C: CtCNB1_1047, CtCNB1_3301.
- D-Glucose 6-phosphate <=> D-Fructose 6-phosphate (R00771, EC 5.3.1.9). Catalysed by glucose-6-phosphate isomerase: CtCNB1_0678, CtCNB1_2756.
- Glutathione <=> Cys-Gly. Glutathione + H2O <=> Cys-Gly + L-Glutamate (R00494, EC 3.4.19.13). Catalysed by gamma-glutamyltranspeptidase / glutathione hydrolase: CtCNB1_3707, CtCNB1_4698.
- Cys-Gly <=> Glycine + L-Cysteine. Cys-Gly + H2O <=> L-Cysteine + Glycine (R00899, EC 3.4.11.1, 3.4.11.2). Catalysed by leucyl aminopeptidase: CtCNB1_2860; aminopeptidase N: CtCNB1_2985.
- Glutathione <=> (5-L-Glutamyl)-L-amino acid. Glutathione + L-Amino acid <=> Cys-Gly + (5-L-Glutamyl)-L-amino acid (R01262, EC 2.3.2.2). Catalysed by gamma-glutamyltranspeptidase / glutathione hydrolase: CtCNB1_3707, CtCNB1_4698.
- Glutathione <=> R-S-Glutathione. RX + Glutathione <=> Halide + R-S-Glutathione (R03522, EC 2.5.1.18). Catalysed by glutathione S-transferase: CtCNB1_0019, CtCNB1_0035, CtCNB1_0368, CtCNB1_0619, CtCNB1_1934, CtCNB1_2078, CtCNB1_4264.
- R-S-Glutathione <=> R-S-Cysteinylglycine. R-S-Glutathione + H2O <=> R-S-Cysteinylglycine + L-Glutamate (R03916, EC 2.3.2.2). Catalysed by gamma-glutamyltranspeptidase / glutathione hydrolase: CtCNB1_3707, CtCNB1_4698.
- R-S-Cysteinylglycine <=> S-Substituted L-cysteine. R-S-Cysteinylglycine + H2O <=> S-Substituted L-cysteine + Glycine (R04951, EC 3.4.11.1, 3.4.11.2). Catalysed by leucyl aminopeptidase: CtCNB1_2860; aminopeptidase N: CtCNB1_2985.
- Glutathione disulfide <=> Glutathione. 2 Glutathione + NADP+ <=> Glutathione disulfide + NADPH + H+ (R00115, EC 1.8.1.7). Catalysed by glutathione reductase (NADPH): CtCNB1_0082.

The pathway described above: Metabolic pathways - Comamonas thiooxydans
KEGG pathway ctt01100
